PWY-6199, PWY-6266 in an organism or community that the file does not name
Subsystem of Generated from BioCyc Pathway/Genome Database (bernardnguyen/RetSynth), a genome-scale metabolic model of an organism or community that the file does not name. It holds 9 reactions and 1 gene.

reaction | equation | compartment | EC | gene rule | PMID
FLAVONOL-3-SULFOTRANSFERASE-RXN: 3'-Phosphoadenylylsulfate:quercetin 3-sulfotransferase | quercetin + 3'-phosphoadenylyl-sulfate => H+ + adenosine 3',5'-bisphosphate + quercetin 3-sulfate | CCO-CYTOSOL | 2.8.2.25 | () or (AT3G45070) or () | -
_2.8.2.27-RXN: 2.8.2.27-RXN | quercetin 3-sulfate + 3'-phosphoadenylyl-sulfate => adenosine 3',5'-bisphosphate + H+ + quercetin-3,4'-bissulfate | CCO-CYTOSOL | 2.8.2.27 | - | -
RXN-10130: 3'-phosphoadenylyl-sulfate:quercetin-3,3'-bissulfate | quercetin-3,4'-bissulfate + 3'-phosphoadenylyl-sulfate => adenosine 3',5'-bisphosphate + quercetin 3, 4', 7-trisulfate | CCO-CYTOSOL | - | - | -
RXN-10131 | quercetin 3, 4', 7-trisulfate + 3'-phosphoadenylyl-sulfate => adenosine 3',5'-bisphosphate + H+ + quercetin 3, 3', 4', 7-tetrasulfate | CCO-CYTOSOL | - | - | -
_2.8.2.26-RXN: 2.8.2.26-RXN | quercetin 3-sulfate + 3'-phosphoadenylyl-sulfate => adenosine 3',5'-bisphosphate + H+ + quercetin-3,3'-bissulfate | CCO-CYTOSOL | 2.8.2.26 | - | -
_2.8.2.28-RXN: 2.8.2.28-RXN | quercetin-3,3'-bissulfate + 3'-phosphoadenylyl-sulfate => adenosine 3',5'-bisphosphate + quercetin 3,3',7-trissulfate | CCO-CYTOSOL | 2.8.2.28 | - | -
RXN-10132 | quercetin 3,3',7-trissulfate + 3'-phosphoadenylyl-sulfate => adenosine 3',5'-bisphosphate + H+ + quercetin 3, 3', 4', 7-tetrasulfate | CCO-CYTOSOL | - | - | -
RXN-10138 | isorhamnetin + 3'-phosphoadenylyl-sulfate => adenosine 3',5'-bisphosphate + H+ + isorhamnetin 3-sulfate | CCO-CYTOSOL | - | - | -
RXN-10244 | isorhamnetin 3-sulfate + 3'-phosphoadenylyl-sulfate => H+ + adenosine 3',5'-bisphosphate + isorhamnetin 3, 4'-bisulfate | CCO-CYTOSOL | - | - | -